AGORA2 Streptococcus agalactiae GB00555: Cell wall biosynthesis
Organism: Streptococcus agalactiae GB00555
61 reactions and 35 genes.

reaction | equation | compartment | EC | gene rule | PMID
CDPEAS: R07384 | CMP + 2 H+ + Plasmenylethanolamine <-> 1-Alkenyl-2-acylglycerol + CDP-ethanolamine(1-) | cytosol | - | SAG0328_RS112580 or mraY [WP_000480020.1] | -
CDPGLYCGPT: CDP-glycerol polyglycerophosphate glycerophosphotransferase | N-Acetyl-beta-D-mannosaminyl-1,4-N-acetyl-D- glucosaminyldiphosphoundecaprenol + 45 CDPglycerol <-> 45 CMP + 45 H+ + Prenol-45n teichoic acid | cytosol | - | - | -
ALAPGPL: D-alanine-polyphosphoribitol ligase | 45 D-alanine + 45 ATP + Prenol-45n teichoic acid -> 45 AMP + 45 H2O + 45 Diphosphate + Prenol-45n teichoic acid-alanine substituted | cytosol | - | SAG0328_RS111640 and SAG0328_RS111625 and (SAG0328_RS111635 or dltC [WP_000351975.1]) and SAG0328_RS111630 | -
TECAAE: Teichoic acid D-alanine substituted export | Peptidoglycan polymer (n-1 subunits) + Prenol-45n teichoic acid-alanine substituted <-> glycerol teichoic acid (n=45), linked, D-ala substituted + Undecaprenyl phosphate | cytosol | - | - | -
ACGAMT: UDP-N-acetylglucosamine:undecaprenylphosphate N-acetylglucosamine -1-phosphate transferase | UDP-N-acetyl-alpha-D-glucosamine(2-) + Undecaprenyl phosphate -> UMP + Undecaprenyl diphospho N-acetyl-glucosamine | cytosol | 2.7.8.33 | SAG0328_RS120710 | -
TECA4S: Minor teichoic acid synthesis (n=30) | H2O + 30 UDP-N-acetyl-D-galactosamine(2-) + 30 UDPglucose <-> minor teichoic acid (acetylgalactosamine glucose phosphate, n=30) + 30 UDP + 30 UMP | cytosol | - | - | -
PAPPT2: phospho-N-acetylmuramoyl-pentapeptide-transferase (gamma-glutamate) | UDP-N-acetylmuramoyl-L-alanyl-gamma-D-glutamyl-L-lysyl-D-alanyl-D-alanine + Undecaprenyl phosphate -> Undecaprenyl-diphospho-N-acetylmuramoyl-L-alanyl-gamma-D-glutamyl-L-lysyl-D-alanyl-D-alanine + UMP | cytosol | 2.7.8.13 | mraY [WP_000480020.1] or SAG0328_RS112580 | -
UAGPT2: UDP-N-acetylglucosamine-N-acetylmuramyl-(pentapeptide)pyrophosphoryl-undecaprenol N-acetylglucosamine transferase | Undecaprenyl-diphospho-N-acetylmuramoyl-L-alanyl-gamma-D-glutamyl-L-lysyl-D-alanyl-D-alanine + UDP-N-acetyl-alpha-D-glucosamine(2-) -> H+ + Undecaprenyl-diphospho-N-acetylmuramoyl-(N-acetylglucosamine)-L-alanyl-gamma-D-glutamyl-L-lysyl-D-alanyl-D-alanine + UDP | cytosol | 2.4.1.227 | SAG0328_RS117745 or QOR44_RS02635 [WP_000516700.1] | -
GLNSP2: glutamine synthetase (uaaGgla) | ATP + Ammonium + Undecaprenyl-diphospho-N-acetylmuramoyl-(N-acetylglucosamine)-L-alanyl-gamma-D-glutamyl-L-lysyl-D-alanyl-D-alanine -> ADP + H+ + phosphate + Undecaprenyl-diphospho-N-acetylmuramoyl-(N-acetylglucosamine)-L-alanyl-D-isoglutaminyl-L-lysyl-D-alanyl-D-alanine | cytosol | 6.3.1.2 | SAG0328_RS111760 | -
PAPPT3: phospho-N-acetylmuramoyl-pentapeptide-transferase (meso-2,6-diaminopimelate) | Undecaprenyl phosphate + UDP-N-acetylmuramoyl-L-alanyl-D-glutamyl-meso-2,6-diaminopimeloyl-D-alanyl-D-alanine -> Undecaprenyl-diphospho-N-acetylmuramoyl-L-alanyl-D-glutamyl-meso-2,6-diaminopimeloyl-D-alanyl-D-alanine + UMP | cytosol | 2.7.8.13 | mraY [WP_000480020.1] or SAG0328_RS112580 | -
UAGPT3: UDP-N-acetylglucosamine-N-acetylmuramyl-(pentapeptide)pyrophosphoryl-undecaprenol N-acetylglucosamine transferase | UDP-N-acetyl-alpha-D-glucosamine(2-) + Undecaprenyl-diphospho-N-acetylmuramoyl-L-alanyl-D-glutamyl-meso-2,6-diaminopimeloyl-D-alanyl-D-alanine -> H+ + Undecaprenyl-diphospho-N-acetylmuramoyl-(N-acetylglucosamine)-L-ala-D-glu-meso-2,6-diaminopimeloyl-D-ala-D-ala + UDP | cytosol | 2.4.1.227 | SAG0328_RS117745 or QOR44_RS02635 [WP_000516700.1] | -
GLNSP3: glutamine synthetase (uaagmda) | ATP + Ammonium + Undecaprenyl-diphospho-N-acetylmuramoyl-(N-acetylglucosamine)-L-ala-D-glu-meso-2,6-diaminopimeloyl-D-ala-D-ala -> ADP + H+ + phosphate + Undecaprenyl-diphospho-N-acetylmuramoyl-(N-acetylglucosamine)-L-alanyl-D-glutaminyl-meso-2,6-diaminopimeloyl-D-alanyl-D-alanine | cytosol | 6.3.1.2 | SAG0328_RS111760 | -
PEPGLY: Peptidoglycan subunit synthesis | Peptidoglycan polymer (n-1 subunits) + H+ + Undecaprenyl-diphospho-N-acetylmuramoyl-(N-acetylglucosamine)-L-ala-D-glu-meso-2,6-diaminopimeloyl-D-ala-D-ala -> Peptidoglycan polymer (n subunits) + CO2 + Undecaprenyl diphosphate | cytosol | - | SAG0328_RS118220 or SAG0328_RS112630 or SAG0328_RS113775 | -
UDCPDP: undecaprenyl-diphosphatase | H2O + Undecaprenyl diphosphate -> H+ + phosphate + Undecaprenyl phosphate | cytosol | 3.6.1.27 | SAG0328_RS120720 or WP_000905325.1 | -
TECAGE: Teichoic acid glucose substituted export | Peptidoglycan polymer (n-1 subunits) + Prenol-45n teichoic acid-glucose substituted <-> glycerol teichoic acid (n=45), linked, glucose substituted + Undecaprenyl phosphate | cytosol | - | - | -
TECAUE: Teichoic acid unsubstituted export | Peptidoglycan polymer (n-1 subunits) + Prenol-45n teichoic acid <-> glycerol teichoic acid (n=45), linked, unsubstituted + Undecaprenyl phosphate | cytosol | - | - | -
PGPGT: Polyglycerol-phosphate alpha-glucosyltransferase | Prenol-45n teichoic acid + 45 UDPglucose <-> 45 H+ + Prenol-45n teichoic acid-glucose substituted + 45 UDP | cytosol | - | - | -
ETHAAL: Ethanolamine ammonia-lyase | Ethanolamine -> Acetaldehyde + Ammonium | cytosol | 4.3.1.7 | SAG0328_RS112995 or WP_000572890.1 | -
G1PACT: glucosamine-1-phosphate N-acetyltransferase | Acetyl-CoA + D-Glucosamine 1-phosphate -> N-Acetyl-D-glucosamine 1-phosphate + CoA + H+ | cytosol | 2.3.1.157 | 1154919.3.135_5_4.peg | -
GLNSP1: glutamine synthetase (uaaAgld) | ATP + Ammonium + Undecaprenyl-diphospho-N-acetylmuramoyl-(N-acetylglucosamine)-L-alanyl-D-glutamyl-L-lysyl-D-alanyl-D-alanine -> ADP + H+ + phosphate + Undecaprenyl-diphospho-N-acetylmuramoyl-(N-acetylglucosamine)-L-alanyl-D-glutaminyl-L-lysyl-D-alanyl-D-alanine | cytosol | 6.3.1.2 | SAG0328_RS111760 | -
HDG3PACT: Hexadecanoyl(palmitoyl)-glycerol-3-phosphate O-acyltransferase | Glycerol 3-phosphate + fa6coa,Iso-C16:0 CoA Isohexadecanoyl-CoA <-> 1-hexadecanoyl-sn-glycerol 3-phosphate + CoA | cytosol | - | WP_001021324.1 or (SAG0328_RS115645 and SAG0328_RS112870) | -
IHDUDPMG: isoheptadecanoyl-UDP-glucosyltransferase (monoglucosyl) | 1,2-Diisoheptadecanoyl-sn-glycerol + UDPglucose <-> H+ + Monoglucosyl-1,2 diisoheptadecanoylglycerol + UDP | cytosol | - | - | -
IHDUDPG: isoheptadecanoyl-UDP-glucosyltransferase (diglucosyl) | Monoglucosyl-1,2 diisoheptadecanoylglycerol + UDPglucose <-> Diglucosyl-1,2 diisoheptadecanoylglycerol + H+ + UDP | cytosol | - | - | -
TECA1SI17: isoheptadecanoyl-lipoteichoic acid synthesis (n=24), linked, unsubstituted | 24 CDPglycerol + Diglucosyl-1,2 diisoheptadecanoylglycerol <-> 24 CMP + 24 H+ + Isoheptadecanoyllipoteichoic acid (n=24), linked, unsubstituted | cytosol | 2.7.8.12 | - | -
TECA2SI17: Isoheptadecanoyl-lipoteichoic acid synthesis n=24 linked glucose substituted | Isoheptadecanoyllipoteichoic acid (n=24), linked, unsubstituted + 24 UDPglucose <-> 24 H+ + Isoheptadecanoyllipoteichoic acid (n=24), linked, glucose substituted + 24 UDP | cytosol | - | - | -
TECA3SI17: Isoheptadecanoyl-lipoteichoic acid synthesis n=24 unlinked D-alanine substituted | 24 D-alanine + 24 ATP + Isoheptadecanoyllipoteichoic acid (n=24), linked, unsubstituted -> 24 AMP + 24 H2O + Isoheptadecanoyllipoteichoic acid (n=24), linked, D-alanine substituted + 24 Diphosphate | cytosol | - | SAG0328_RS111640 | -
TECA5SI17: isoheptadecanoyl-lipoteichoic acid synthesis (n=24), linked, N-acetylglucosamine substituted | Isoheptadecanoyllipoteichoic acid (n=24), linked, unsubstituted + 24 UDP-N-acetyl-alpha-D-glucosamine(2-) <-> 24 H+ + Isoheptadecanoyllipoteichoic acid (n=24), linked, N-acetyl-D-glucosamine + 24 UDP | cytosol | 2.7.8.- | SAG0328_RS120710 | -
PGAMT: phosphoglucosamine mutase | D-Glucosamine 1-phosphate <-> D-Glucosamine 6-phosphate | cytosol | 5.4.2.10 | 1154919.3.420_3.peg | -
SGAT: Stearoyl-glycerol-3-phosphate O-acyltransferase | Glycerol 3-phosphate + Stearoyl-CoA (n-C18:0CoA) -> 1-octadecanoyl-sn-glycerol 3-phosphate + CoA | cytosol | - | WP_001021324.1 or (SAG0328_RS112870 and SAG0328_RS115645) | -
SUDPMGT: Stearoyl-UDP-glucosyltransferase monoglucosyl | 1,2-Diacyl-sn-glycerol (dioctadecanoyl, n-C18:0) + UDPglucose -> H+ + Monoglucosyl-1,2 distearoylglycerol + UDP | cytosol | - | - | -
SUDPDGT: Stearoyl-UDP-glucosyltransferase diglucosyl | Monoglucosyl-1,2 distearoylglycerol + UDPglucose -> Diglucosyl-1,2 distearoylglycerol + H+ + UDP | cytosol | - | - | -
TECA1S180: stearoyl-lipoteichoic acid synthesis (n=24), linked, unsubstituted | 24 CDPglycerol + Diglucosyl-1,2 distearoylglycerol <-> 24 CMP + 24 H+ + Stearoyllipoteichoic acid (n=24), linked, unsubstituted | cytosol | 2.7.8.12 | - | -
TECA2S180: Stearoyl-lipoteichoic acsd synthesis n=24 linked glucose substituted | Stearoyllipoteichoic acid (n=24), linked, unsubstituted + 24 UDPglucose <-> 24 H+ + Stearoyllipoteichoic acid (n=24), linked, glucose substituted + 24 UDP | cytosol | - | - | -
TECA3S180: Stearoyl-lipoteichoic acid synthesis n=24 unlinked D-alanine substituted | 24 D-alanine + 24 ATP + Stearoyllipoteichoic acid (n=24), linked, unsubstituted -> 24 AMP + 24 H2O + 24 Diphosphate + Stearoyllipoteichoic acid (n=24), linked, D-alanine substituted | cytosol | - | SAG0328_RS111640 | -
TECA5S180: stearoyl-lipoteichoic acid synthesis (n=24), linked, N-acetylglucosamine substituted | Stearoyllipoteichoic acid (n=24), linked, unsubstituted + 24 UDP-N-acetyl-alpha-D-glucosamine(2-) <-> 24 H+ + Stearoyllipoteichoic acid (n=24), linked, N-acetyl-D-glucosamine + 24 UDP | cytosol | 2.7.8.- | SAG0328_RS120710 | -
TDG3PACT: Tetradecanoyl-CoA(myristoyl)-glycerol-3-phosphate O-acyltransferase | Glycerol 3-phosphate + Tetradecanoyl-CoA (n-C14:0CoA) <-> 1-tetradecanoyl-sn-glycerol 3-phosphate + CoA | cytosol | - | WP_001021324.1 or (SAG0328_RS115645 and SAG0328_RS112870) | -
TDPDRE: DTDP-4-Dehydrorhamnose 3, 5-Epimerase | dTDP-4-dehydro-6-deoxy-alpha-D-glucose(2-) -> dTDP-4-dehydro-6-deoxy-L-mannose(2-) | cytosol | 5.1.3.13 | SAG0328_RS113320 or WP_000139158.1 | -
TECA1SAI17: anteisoheptadecanoyl-lipoteichoic acid synthesis (n=24), linked, unsubstituted | 24 CDPglycerol + Diglucosyl-1,2 dianteisoheptadecanoylglycerol <-> Anteisoheptadecanoyllipoteichoic acid (n=24), linked, unsubstituted + 24 CMP + 24 H+ | cytosol | 2.7.8.12 | - | -
TECA2SAI17: Anteisoheptadecanoyl-lipoteichoic acid synthesis n=24 linked glucose substituted | Anteisoheptadecanoyllipoteichoic acid (n=24), linked, unsubstituted + 24 UDPglucose <-> Anteisoheptadecanoyllipoteichoic acid (n=24), linked, glucose substituted + 24 H+ + 24 UDP | cytosol | - | - | -
TECA3SAI17: Anteisoheptadecanoyl-lipoteichoic acid synthesis n=24 unlinked D-alanine substituted | Anteisoheptadecanoyllipoteichoic acid (n=24), linked, unsubstituted + 24 D-alanine + 24 ATP -> Anteisoheptadecanoyllipoteichoic acid (n=24), linked, D-alanine substituted + 24 AMP + 24 H2O + 24 Diphosphate | cytosol | - | SAG0328_RS111640 | -
TECA5SAI17: anteisoheptadecanoyl-lipoteichoic acid synthesis (n=24), linked, N-acetylglucosamine substituted | Anteisoheptadecanoyllipoteichoic acid (n=24), linked, unsubstituted + 24 UDP-N-acetyl-alpha-D-glucosamine(2-) <-> Anteisoheptadecanoyllipoteichoic acid (n=24), linked, N-acetyl-D-glucosamine + 24 H+ + 24 UDP | cytosol | 2.7.8.- | SAG0328_RS120710 | -
TECA3S140: Myristoyl-lipoteichoic acid synthesis n=24 unlinked D-alanine substituted | 24 D-alanine + 24 ATP + Myristoyllipoteichoic acid (n=24), linked, unsubstituted -> 24 AMP + 24 H2O + Myristoyllipoteichoic acid (n=24), linked, D-alanine substituted + 24 Diphosphate | cytosol | - | SAG0328_RS111640 | -
TECA3S160: Palmitoyl-lipoteichoic acid synthesis n=24 unlinked D-alanine substituted | 24 D-alanine + 24 ATP + Palmitoyllipoteichoic acid (n=24), linked, unsubstituted -> 24 AMP + 24 H2O + Palmitoyllipoteichoic acid (n=24), linked, D-alanine substituted + 24 Diphosphate | cytosol | - | SAG0328_RS111640 | -
TECA3SAI15: Anteisopentadecanoyl-lipoteichoic acid synthesis n=24 unlinked D-alanine substituted | Anteisopentadecanoyllipoteichoic acid (n=24), linked, unsubstituted + 24 D-alanine + 24 ATP -> Anteisopentadecanoyllipoteichoic acid (n=24), linked, D-alanine substituted + 24 AMP + 24 H2O + 24 Diphosphate | cytosol | - | SAG0328_RS111640 | -
TECA3SI14: Isotetradecanoyl-lipoteichoic acid synthesis n=24 unlinked D-alanine substituted | 24 D-alanine + 24 ATP + Isotetradecanoyllipoteichoic acid (n=24), linked, unsubstituted -> 24 AMP + 24 H2O + Isotetradecanoyllipoteichoic acid (n=24), linked, D-alanine substituted + 24 Diphosphate | cytosol | - | SAG0328_RS111640 | -
TECA3SI15: Isopentadecanoyl-lipoteichoic acid synthesis n=24 unlinked D-alanine substituted | 24 D-alanine + 24 ATP + Isopentadecanoyllipoteichoic acid (n=24), linked, unsubstituted -> 24 AMP + 24 H2O + Isopentadecanoyllipoteichoic acid (n=24), linked, D-alanine substituted + 24 Diphosphate | cytosol | - | SAG0328_RS111640 | -
TECA3SI16: Isohexadecanoyl-lipoteichoic acid synthesis n=24 unlinked D-alanine substituted | 24 D-alanine + 24 ATP + Isohexadecanoyllipoteichoic acid (n=24), linked, unsubstituted -> 24 AMP + 24 H2O + Isohexadecanoyllipoteichoic acid (n=24), linked, D-alanine substituted + 24 Diphosphate | cytosol | - | SAG0328_RS111640 | -
TECA5S140: myristoyl-lipoteichoic acid synthesis (n=24), linked, N-acetylglucosamine substituted | Myristoyllipoteichoic acid (n=24), linked, unsubstituted + 24 UDP-N-acetyl-alpha-D-glucosamine(2-) <-> 24 H+ + Myristoyllipoteichoic acid (n=24), linked, N-acetyl-D-glucosamine + 24 UDP | cytosol | 2.7.8.- | SAG0328_RS120710 | -
TECA5S160: palmitoyl-lipoteichoic acid synthesis (n=24), linked, N-acetylglucosamine substituted | Palmitoyllipoteichoic acid (n=24), linked, unsubstituted + 24 UDP-N-acetyl-alpha-D-glucosamine(2-) <-> 24 H+ + Palmitoyllipoteichoic acid (n=24), linked, N-acetyl-D-glucosamine + 24 UDP | cytosol | 2.7.8.- | SAG0328_RS120710 | -
TECA5SAI15: anteisopentadecanoyl-lipoteichoic acid synthesis (n=24), linked, N-acetylglucosamine substituted | Anteisopentadecanoyllipoteichoic acid (n=24), linked, unsubstituted + 24 UDP-N-acetyl-alpha-D-glucosamine(2-) <-> Anteisopentadecanoyllipoteichoic acid (n=24), linked, N-acetyl-D-glucosamine + 24 H+ + 24 UDP | cytosol | 2.7.8.- | SAG0328_RS120710 | -
TECA5SI14: isotetradecanoyl-lipoteichoic acid synthesis (n=24), linked, N-acetylglucosamine substituted | Isotetradecanoyllipoteichoic acid (n=24), linked, unsubstituted + 24 UDP-N-acetyl-alpha-D-glucosamine(2-) <-> 24 H+ + Isotetradecanoyllipoteichoic acid (n=24), linked, N-acetyl-D-glucosamine + 24 UDP | cytosol | 2.7.8.- | SAG0328_RS120710 | -
TECA5SI15: isopentadecanoyl-lipoteichoic acid synthesis (n=24), linked, N-acetylglucosamine substituted | Isopentadecanoyllipoteichoic acid (n=24), linked, unsubstituted + 24 UDP-N-acetyl-alpha-D-glucosamine(2-) <-> 24 H+ + Isopentadecanoyllipoteichoic acid (n=24), linked, N-acetyl-D-glucosamine + 24 UDP | cytosol | 2.7.8.- | SAG0328_RS120710 | -
TECA5SI16: isohexadecanoyl-lipoteichoic acid synthesis (n=24), linked, N-acetylglucosamine substituted | Isohexadecanoyllipoteichoic acid (n=24), linked, unsubstituted + 24 UDP-N-acetyl-alpha-D-glucosamine(2-) <-> 24 H+ + Isohexadecanoyllipoteichoic acid (n=24), linked, N-acetyl-D-glucosamine + 24 UDP | cytosol | 2.7.8.- | SAG0328_RS120710 | -
UAPGR: UDP-N-acetylenolpyruvoylglucosamine reductase | H+ + NADPH + UDP-N-acetyl-3-O-(1-carboxyvinyl)-D-glucosamine -> NADP+ + UDP-N-acetylmuramate | cytosol | 1.1.1.158 | SAG0328_RS115405 or murB [WP_000598027.1] | -
UAMAS: UDP-N-acetylmuramoyl-L-alanine synthetase | L-alanine + ATP + UDP-N-acetylmuramate -> ADP + H+ + phosphate + UDP-N-acetylmuramoyl-L-alanine | cytosol | 6.3.2.8 | SAG0328_RS116365 | -
UAMAGS: UDP-N-acetylmuramoyl-L-alanyl-D-glutamate synthetase | ATP + D-Glutamate + UDP-N-acetylmuramoyl-L-alanine -> ADP + H+ + phosphate + UDP-N-acetylmuramoyl-L-alanyl-D-glutamate | cytosol | 6.3.2.9 | SAG0328_RS117750 or WP_000849675.1 | -
AMAGLL: UDP-N-acetylmuramoyl-L-alanyl-D-glutamate:L-lysine ligase | ATP + L-lysine + UDP-N-acetylmuramoyl-L-alanyl-D-glutamate <-> ADP + H+ + phosphate + UDP-N-acetylmuramoyl-L-alanyl-alpha-D-glutamyl-L-lysine | cytosol | - | WP_000412413.1 or SAG0328_RS111955 | -
UAAGDS: UDP-N-acetylmuramoyl-L-alanyl-D-glutamyl-meso-2,6-diaminopimelate synthetase | meso-2,6-Diaminoheptanedioate + ATP + UDP-N-acetylmuramoyl-L-alanyl-D-glutamate -> ADP + H+ + phosphate + UDP-N-acetylmuramoyl-L-alanyl-D-gamma-glutamyl-meso-2,6-diaminopimelate | cytosol | 6.3.2.13 | - | -
UGMDDS: UDP-N-acetylmuramoyl-L-alanyl-D-glutamyl-meso-2,6-diaminopimeloyl-D-alanyl-D-alanine synthetase | D-Alanyl-D-alanine + ATP + UDP-N-acetylmuramoyl-L-alanyl-D-gamma-glutamyl-meso-2,6-diaminopimelate -> ADP + H+ + phosphate + UDP-N-acetylmuramoyl-L-alanyl-D-glutamyl-meso-2,6-diaminopimeloyl-D-alanyl-D-alanine | cytosol | 6.3.2.15 | - | -
UDCPDPS: Undecaprenyl diphosphate synthase | Farnesyl diphosphate + 8 Isopentenyl diphosphate -> 8 Diphosphate + Undecaprenyl diphosphate | cytosol | 2.5.1.31 | SAG0328_RS111320 | -
URFGTT | 2-Octaprenyl-6-methoxy-1,4-benzoquinone + S-Adenosyl-L-methionine -> 2-Octaprenyl-3-methyl-6-methoxy-1,4-benzoquinone + S-Adenosyl-L-homocysteine + H+ | cytosol | 2.1.1.- | 1154919.3.634_13.peg or 1154919.3.636_13.peg | -